One subsystem of Phycisphaera-mikurensis (paromita98/RECONSTRUCTION-OF-GENOME-SCALE-METABOLIC-MODEL), a genome-scale metabolic model of Phycisphaera mikurensis: 6 reactions and 1 gene.

1. (R)-3-Hydroxytetradecanoly-[acyl-carrier-protein]:UDP-N-acetyl-glucosamine 3-O-(3-hydroxytetradecanoyl)transferase, EC 2.3.1.129
   UDP-N-acetylglucosamine + HMA → UDP-3-O-(beta-hydroxymyristoyl)-N-acetylglucosamine + ACP  (cytosol)
   Genes: NC_017080_1_660812_660066

2. UDP-3-O-[(3R)-3-hydroxymyristoyl]-N-acetylglucosamine amidohydrolase, EC 3.5.1.108
   H2O + UDP-3-O-(beta-hydroxymyristoyl)-N-acetylglucosamine ⇌ Acetate + UDP-3-O-(beta-hydroxymyristoyl)-D-glucosamine  (cytosol)

3. (3R)-3-hydroxymyristoyl-[acyl-carrier protein]:UDP-3-O-[(3R)-3-hydroxymyristoyl]-alpha-D-glucosamine N-acetyltransferase, EC 2.3.1.191
   UDP-3-O-(beta-hydroxymyristoyl)-D-glucosamine + HMA → H+ + UDP-2,3-bis(3-hydroxytetradecanoyl)glucosamine + ACP  (cytosol)

4. UDP-2,3-bis[(3R)-3-hydroxymyristoyl]-alpha-D-glucosamine 2,3-bis[(3R)-3-hydroxymyristoyl]-beta-D-glucosaminyl 1-phosphate phosphohydrolase, EC 3.6.1.54
   H2O + UDP-2,3-bis(3-hydroxytetradecanoyl)glucosamine → 2 H+ + UMP + Lipid X  (cytosol)

5. UDP-2,3-bis(3-hydroxytetradecanoyl)glucosamine:2,3-bis-(3-hydroxytetradecanoyl)-alpha-D-glucosaminyl-1-phosphate 2,3-bis(3-hydroxytetradecanoyl)-glucosaminyltransferase, EC 2.4.1.182
   UDP-2,3-bis(3-hydroxytetradecanoyl)glucosamine + Lipid X ⇌ UDP + Lipid A disaccharide  (cytosol)

6. ATP:2,3,2',3'-tetrakis(3-hydroxytetradecanoyl)-D-glucosaminyl-beta-D-1,6-glucosaminyl-alpha-phosphate 4-O'-phosphotransferase, EC 2.7.1.130
   ATP + Lipid A disaccharide → H+ + ADP + Lipid IV(A)  (cytosol)

Subsystem: lipid IVA biosynthesis (generic)